6D03 (sirno/niche_expansion_data): genome-scale metabolic model of an organism or community that the file does not name
File 6D03.xml in the GitHub repository sirno/niche_expansion_data.
Description: This model was built with CarveMe version 1.2.2

The model has 2434 reactions, 1573 metabolites and 1369 genes. Metabolites by compartment: cytosol 956, periplasm 349, extracellular space 268.
The model file names no subsystems; reactions are grouped by the subsystem or pathway that their identifiers have in BiGG, VMH, KEGG or MetaCyc, so a group may be only a fragment of its pathway.

Subsystems (reactions, genes):
- Exchange and demand reactions: 266, 0
- Transport, Inner Membrane: 236, 188
- Glycerophospholipid metabolism: 208, 27
- Transport, Outer Membrane Porin: 202, 8
- Cofactor and Prosthetic Group Biosynthesis: 169, 180
- Alternate Carbon Metabolism: 135, 135
- Nucleotide Salvage Pathway: 134, 85
- Transport: 117, 187
- Cell Envelope Biosynthesis: 114, 49
- Membrane Lipid Metabolism: 63, 41
- Lipopolysaccharide Biosynthesis / Recycling: 50, 35
- Inorganic Ion Transport and Metabolism: 50, 63
- Oxidative Phosphorylation: 47, 62
- Transport, Outer Membrane: 42, 22
- Transport, extracellular: 36, 33
- Murein Recycling: 30, 28
- Arginine and proline metabolism: 30, 32
- Purine and Pyrimidine Biosynthesis: 26, 28
- Glycolysis / Gluconeogenesis: 23, 46
- Tyrosine, Tryptophan, and Phenylalanine Metabolism: 21, 30
- Valine, leucine, and isoleucine metabolism: 19, 18
- Methionine Metabolism: 19, 17
- Histidine metabolism: 16, 17
- Pyruvate metabolism: 14, 27
- Cysteine Metabolism: 14, 28
- Reactions with no subsystem: 14, 16
- Fatty acid synthesis: 14, 6
- PHAs Metabolism: 14, 1
- Citric Acid Cycle: 13, 19
- Folate Metabolism: 13, 17
- Threonine and Lysine Metabolism: 13, 17
- Pentose phosphate pathway: 12, 15
- Murein Biosynthesis: 12, 8
- Glycine and Serine Metabolism: 11, 22
- Nitrogen metabolism: 10, 10
- Alanine and Aspartate Metabolism: 10, 14
- Carbohydrates and related molecules: 10, 11
- 4 hydroxyphenylacetate catabolism: 8, 11
- Energy Metabolism: 8, 8
- Aromatic Compounds Degradation, B Ketoadipate pathway: 7, 5
- Amino acids and related molecules: 7, 2
- Valine, leucine and isoleucine degradation: 7, 4
- Glutamate metabolism: 7, 12
- Anaplerotic Reactions: 7, 11
- Tyrosine metabolism: 6, 6
- Lysine metabolism: 6, 6
- Fatty Acid Metabolism: 6, 5
- NAD Metabolism: 6, 3
- Methylglyoxal Metabolism: 5, 8
- Central Metabolism: 5, 9
- Vitamins and Cofactor Biosynthesis: 4, 2
- Amino Acid Metabolism: 4, 4
- ATP-driven transport: 4, 10
- Aromatic Compound degradation: 4, 1
- Butanoate metabolism: 3, 2
- TCA cycle: 3, 2
- Glycerolipid metabolism: 3, 6
- Redox Metabolism: 3, 1
- Pyrimidine metabolism: 3, 3
- Phosphate and sulfur: 3, 1
- Glycine, serine, alanine, and threonine metabolism: 3, 3
- Glyoxylate Metabolism: 3, 3
- Pentose and glucuronate interconversions: 3, 4
- Aromatic Acid Breakdown: 2, 3
- Lipids: 2, 4
- Propanoate metabolism: 2, 3
- Sulfur metabolism: 2, 4
- Glycine, serine and threonine metabolism: 2, 4
- Alternate Carbon and Nitrogen source, Amines and Polyamines Metabolism: 2, 3
- Nucleotide Metabolism: 2, 3
- Nucleotides: 2, 1
- Riboflavin metabolism: 2, 3
- Fructose and mannose metabolism: 2, 6
- Membrane bioenergetics: 2, 1
- Glyoxylate and dicarboxylate metabolism: 2, 4
- Calvin cycle/Pentose phosphate pathway: 2, 2
- Starch and sucrose metabolism: 2, 1
- Biomass and maintenance functions: 2, 3
- Respiration: 2, 2
- Benzoate degradation: 1, 2
- Urea cycle and metabolism of amino groups: 1, 2
- Fatty Acid Degradation: 1, 1
- Alternate Carbon, Butanediol Metabolism: 1, 6
- Purine metabolism (De novo): 1, 1
- IMP Biosynthesis: 1, 2
- Cellulose Metabolism: 1, 1
- Other Amino Acid Metabolism: 1, 3
- Other function: 1, 1
- UTP/CTP de novo Synthesis: 1, 1
- Phenylacetyl-CoA pathway: 1, 1
- Tetrahydrobiopterin: 1, 1
- Pyrimidine catabolism: 1, 1
- Fatty acid activation: 1, 1
- Methane metabolism: 1, 5
- Iron uptake and metabolism: 1, 2
- Photosynthesis: 1, 0
- Glycolysis: 1, 1
- One carbon pool by folate: 1, 0
- Hydrogen production: 1, 3
- Respiratory chain: 1, 1
- Fatty acid elongation: 1, 4
- Polyprenyl Metabolism: 1, 1
- 1 2 Propanediol Catabolism: 1, 1
- Inositol Metabolism: 1, 2
- Other: 1, 0
- Nitrite metabolism: 1, 1
- ORN transport: 1, 3
- Phenylalanine metabolism: 1, 4
- Homogentisate Pathway: 1, 1
- Vitamin B6 metabolism: 1, 1
- Pyridoxine Metabolism: 1, 1
- Raffinose Metabolism: 1, 1
- Alternate Carbon source: 1, 1
- Carbon fixation: 1, 2
- PEP-dependent transporter: 1, 2
- Secondary transporters: 1, 0
- Alanine, aspartate and glutamate metabolism: 1, 1
- Oxidoreduction of electron transfer metabolites: 1, 1
- SUCC transport: 1, 1
- Lipopolysaccharide biosynthesis: 1, 1
- Cofactor and Prosthetic Group Metabolism: 1, 3
- Thiamine metabolism: 1, 1
- Tryptophan metabolism: 1, 4
- UREA CYCLE: 1, 7
- Transport, ABC system: 1, 5
- Nucleotides and nucleic acids: 1, 3

Biomass reaction Biomass reaction: 0.000215957 10-Formyltetrahydrofolate + 0.497466 L-Alanine + 0.000215957 S-Adenosyl-L-methionine + 0.286451 L-Arginine + 0.233442 L-Asparagine + 0.233442 L-Aspartate + 52.4155 ATP + 0.00504062 Calcium + 0.00504062 Chloride + 0.000557809 Coenzyme A + 9.68419e-05 Co2+ + 0.129292 CTP + 0.000686609 Cu2+ + 0.0886878 L-Cysteine + 0.0253397 DATP + 0.0261638 DCTP + 0.0261638 DGTP + 0.0253397 DTTP + 0.000215957 Flavin adenine dinucleotide oxidized + 0.00650293 Fe2+ + 0.00756142 Fe3+ + 0.254849 L-Glutamine + 0.254849 L-Glutamate + 0.59329 Glycine + 0.208303 GTP + 47.0666 H2O + 0.0917461 L-Histidine + 0.281354 L-Isoleucine + 0.189029 Potassium + 0.436303 L-Leucine + 0.332324 L-Lysine + 0.148832 L-Methionine + 0.00840103 Magnesium + 0.000215957 5,10-Methylenetetrahydrofolate + 0.000669178 Mn2+ + 9.68419e-05 Menaquinol 8 + 0.00177318 Nicotinamide adenine dinucleotide + 0.000432883 Nicotinamide adenine dinucleotide phosphate + 0.179414 L-Phenylalanine + 0.214074 L-Proline + 0.000215957 Pyridoxal 5'-phosphate + 0.000215957 Riboflavin + 0.208977 L-Serine + 0.004201 Sulfate + 0.000215957 5,6,7,8-Tetrahydrofolate + 0.000215957 Thiamine diphosphate + 0.245675 L-Threonine + 0.0550478 L-Tryptophan + 0.133541 L-Tyrosine + 0.0968419 Undecaprenyl-diphospho-N-acetylmuramoyl-(N-acetylglucosamine)-L-ala-D-glu-meso-2,6-diaminopimeloyl-D-ala-D-ala + 0.139553 UTP + 0.409798 L-Valine + 0.000330231 Zinc => 52.2462 ADP + 52.2462 H+ + 52.242 Phosphate + 0.749462 Diphosphate